testTissueModel (opencobra/cobratoolbox): Oxidative Phosphorylation (part 1 of 3)
Organism: Homo sapiens
6 reactions and 92 genes.

reaction | equation | compartment | EC | gene rule | PMID
ATPS4m: ATP synthase (four protons for one ATP) | ADP [mitochondrion] + 4 H+ [cytosol] + Phosphate [mitochondrion] -> ATP [mitochondrion] + H2O [mitochondrion] + 3 H+ [mitochondrion] | several | 3.6.3.14 | (ATP5F1A and ATP5F1C and ATP5F1D and ATP5F1B and ATP5F1E or ATP5F1D and ATP5F1B and ATP5F1A and ATP5F1C and ATP5F1E or ATP5F1D and ATP5F1A and ATP5F1B and ATP5F1C and ATP5F1E or ATP5F1D and ATP5F1C and ATP5F1B and ATP5F1A and ATP5F1E or ATP5F1D and ATP5F1C and ATP5F1A and ATP5F1E and ATP5F1B or ATP5F1D and ATP5F1E and ATP5F1B and ATP5F1A and ATP5F1C or ATP5F1D and ATP5F1C and ATP5F1A and ATP5F1B and ATP5F1E or ATP5F1D and ATP5F1C and ATP5F1E and ATP5F1B and ATP5F1A or ATP5F1D and ATP5F1B and ATP5F1A and ATP5F1C and ATP5F1E or ATP5F1A and ATP5F1D and ATP5F1E and ATP5F1B and ATP5F1C or ATP5F1D and ATP5F1A and ATP5F1B and ATP5F1C and ATP5F1E or ATP5F1D and ATP5F1A and ATP5F1E and ATP5F1B and ATP5F1C or ATP5F1C and ATP5F1D and ATP5F1A and ATP5F1B and ATP5F1E or ATP5F1D and ATP5F1A and ATP5F1C and ATP5F1B and ATP5F1E or ATP5F1A and ATP5F1C and ATP5F1D and ATP5F1E and ATP5F1B or ATP5F1C and ATP5F1D and ATP5F1E and ATP5F1B and ATP5F1A or ATP5F1D and ATP5F1A and ATP5F1E and ATP5F1B and ATP5F1C or ATP5F1A and ATP5F1D and ATP5F1B and ATP5F1C and ATP5F1E or ATP5F1D and ATP5F1A and ATP5F1E and ATP5F1B and ATP5F1C or ATP5F1C and ATP5F1D and ATP5F1A and ATP5F1E and ATP5F1B or ATP5F1D and ATP5F1E and ATP5F1B and ATP5F1A and ATP5F1C or ATP5F1C and ATP5F1D and ATP5F1B and ATP5F1A and ATP5F1E or ATP5F1D and ATP5F1A and ATP5F1C and ATP5F1E and ATP5F1B or ATP5F1D and ATP5F1A and ATP5F1B and ATP5F1C and ATP5F1E) and (ATP5MG and NSF and ATP5PD and ATP5MF and ATP5PB and ATP5PF and ATP5MC3 and ATP5ME or NSF and ATP5PF and ATP5ME and ATP5MC1 and ATP5PB and ATP5MG and ATP5PD and ATP5MF or ATP5MG and NSF and ATP5MC1 and ATP5PD and ATP5PB and ATP5PF and ATP5MF and ATP5ME or ATP5MG and ATP5MC3 and NSF and ATP5PD and ATP5MF and ATP5PF and ATP5ME and ATP5PB or NSF and ATP5MF and ATP5PB and ATP5PD and ATP5ME and ATP5MC1 and ATP5MG and ATP5PF or ATP5MG and NSF and ATP5MC1 and ATP5PF and ATP5MF and ATP5PD and ATP5ME and ATP5PB or ATP5MG and ATP5MC2 and NSF and ATP5PD and ATP5MF and ATP5PB and ATP5PF and ATP5ME or ATP5MC3 and NSF and ATP5PF and ATP5PB and ATP5PD and ATP5ME and ATP5MG and ATP5MF or NSF and ATP5PB and ATP5PD and ATP5ME and ATP5MG and ATP5PF and ATP5MC3 and ATP5MF or ATP5MG and NSF and ATP5PD and ATP5PB and ATP5PF and ATP5MF and ATP5MC3 and ATP5ME or NSF and ATP5PD and ATP5PB and ATP5PF and ATP5ME and ATP5MG and ATP5MF and ATP5MC3 or ATP5MG and NSF and ATP5PD and ATP5PB and ATP5MF and ATP5PF and ATP5ME and ATP5MC1 or NSF and ATP5MF and ATP5PD and ATP5PB and ATP5ME and ATP5MG and ATP5MC2 and ATP5PF or NSF and ATP5PD and ATP5ME and ATP5PB and ATP5MG and ATP5PF and ATP5MC3 and ATP5MF or ATP5MC3 and NSF and ATP5PD and ATP5PF and ATP5ME and ATP5PB and ATP5MG and ATP5MF or ATP5MG and ATP5PD and NSF and ATP5MF and ATP5MC2 and ATP5ME and ATP5PF and ATP5PB or NSF and ATP5PD and ATP5PB and ATP5ME and ATP5MG and ATP5MC2 and ATP5MF and ATP5PF or ATP5MC3 and NSF and ATP5MF and ATP5PD and ATP5PF and ATP5ME and ATP5PB and ATP5MG or ATP5MG and ATP5MC3 and NSF and ATP5PD and ATP5PF and ATP5MF and ATP5ME and ATP5PB or ATP5MG and ATP5MC2 and NSF and ATP5PD and ATP5MF and ATP5PB and ATP5PF and ATP5ME or ATP5MG and ATP5MC3 and NSF and ATP5PD and ATP5PF and ATP5MF and ATP5ME and ATP5PB or ATP5MG and NSF and ATP5MC1 and ATP5MF and ATP5PB and ATP5PD and ATP5PF and ATP5ME or ATP5MG and NSF and ATP5MC1 and ATP5PD and ATP5PB and ATP5PF and ATP5MF and ATP5ME or NSF and ATP5PD and ATP5PB and ATP5ME and ATP5MG and ATP5MC3 and ATP5MF and ATP5PF or NSF and ATP5PD and ATP5PF and ATP5ME and ATP5PB and ATP5MG and ATP5MC2 and ATP5MF or NSF and ATP5PB and ATP5MF and ATP5PD and ATP5ME and ATP5MG and ATP5PF and ATP5MC3 or ATP5MG and NSF and ATP5MC1 and ATP5PF and ATP5PD and ATP5PB and ATP5MF and ATP5ME or NSF and ATP5MF and ATP5PD and ATP5PB and ATP5ME and ATP5MG and ATP5MC3 and ATP5PF or ATP5MG and ATP5MC3 and NSF and ATP5PD and ATP5PB and ATP5MF and ATP5PF and ATP5ME or NSF and ATP5MF and ATP5PD and ATP5PB and ATP5PF and ATP5ME and ATP5MC3 and ATP5MG or ATP5MG and ATP5MC2 and NSF and ATP5PD and ATP5PB and ATP5PF and ATP5MF and ATP5ME or NSF and ATP5PD and ATP5PB and ATP5PF and ATP5ME and ATP5MC1 and ATP5MG and ATP5MF or NSF and ATP5PB and ATP5PD and ATP5ME and ATP5MC1 and ATP5MG and ATP5PF and ATP5MF or ATP5MG and ATP5MC2 and NSF and ATP5PD and ATP5PF and ATP5MF and ATP5ME and ATP5PB or ATP5MG and NSF and ATP5PD and ATP5MF and ATP5PB and ATP5PF and ATP5ME and ATP5MC3 or NSF and ATP5MF and ATP5PD and ATP5ME and ATP5PB and ATP5MG and ATP5MC3 and ATP5PF or NSF and ATP5PD and ATP5ME and ATP5PB and ATP5MG and ATP5MC2 and ATP5MF and ATP5PF or ATP5MG and ATP5MC3 and NSF and ATP5PD and ATP5MF and ATP5PB and ATP5PF and ATP5ME or ATP5MG and NSF and ATP5PD and ATP5MC1 and ATP5PF and ATP5MF and ATP5ME and ATP5PB or ATP5MG and ATP5MC3 and NSF and ATP5PD and ATP5MF and ATP5PB and ATP5PF and ATP5ME or ATP5MG and ATP5MC2 and NSF and ATP5PD and ATP5PB and ATP5PF and ATP5MF and ATP5ME or ATP5MG and NSF and ATP5PD and ATP5MF and ATP5PB and ATP5PF and ATP5MC3 and ATP5ME or NSF and ATP5PD and ATP5PB and ATP5ME and ATP5MC1 and ATP5MG and ATP5PF and ATP5MF or NSF and ATP5PF and ATP5MF and ATP5PD and ATP5PB and ATP5ME and ATP5MG and ATP5MC3 or NSF and ATP5MF and ATP5PD and ATP5ME and ATP5MC1 and ATP5PB and ATP5MG and ATP5PF or ATP5MG and NSF and ATP5PD and ATP5PF and ATP5MF and ATP5ME and ATP5MC3 and ATP5PB or ATP5MG and NSF and ATP5PD and ATP5MF and ATP5PF and ATP5ME and ATP5MC1 and ATP5PB or ATP5MG and NSF and ATP5PD and ATP5PB and ATP5PF and ATP5MF and ATP5ME and ATP5MC3 or ATP5MG and NSF and ATP5PD and ATP5MF and ATP5MC2 and ATP5PB and ATP5PF and ATP5ME or ATP5MG and NSF and ATP5PD and ATP5PF and ATP5MF and ATP5MC3 and ATP5ME and ATP5PB or ATP5MC2 and NSF and ATP5MF and ATP5PB and ATP5PD and ATP5ME and ATP5MG and ATP5PF or ATP5MG and ATP5MC2 and NSF and ATP5PD and ATP5PF and ATP5MF and ATP5PB and ATP5ME or ATP5MC2 and NSF and ATP5PF and ATP5MF and ATP5PD and ATP5ME and ATP5PB and ATP5MG or ATP5MG and NSF and ATP5PD and ATP5MF and ATP5PF and ATP5ME and ATP5MC1 and ATP5PB or ATP5MG and ATP5MC3 and NSF and ATP5PD and ATP5PF and ATP5PB and ATP5MF and ATP5ME or NSF and ATP5PD and ATP5ME and ATP5MC1 and ATP5PB and ATP5MG and ATP5MF and ATP5PF or ATP5MG and NSF and ATP5PD and ATP5PF and ATP5MF and ATP5PB and ATP5ME and ATP5MC1 or ATP5MC2 and NSF and ATP5PF and ATP5PD and ATP5ME and ATP5PB and ATP5MG and ATP5MF or ATP5MG and NSF and ATP5PD and ATP5PB and ATP5PF and ATP5MF and ATP5ME and ATP5MC3 or ATP5MG and NSF and ATP5PD and ATP5MF and ATP5PF and ATP5ME and ATP5MC1 and ATP5PB or ATP5MG and NSF and ATP5PD and ATP5MC1 and ATP5PB and ATP5MF and ATP5PF and ATP5ME or ATP5MC2 and NSF and ATP5MF and ATP5PB and ATP5PD and ATP5ME and ATP5MG and ATP5PF or ATP5MG and ATP5MC3 and NSF and ATP5PD and ATP5PB and ATP5PF and ATP5MF and ATP5ME or ATP5MG and NSF and ATP5PD and ATP5PF and ATP5MF and ATP5ME and ATP5MC3 and ATP5PB or ATP5MC3 and NSF and ATP5PB and ATP5PD and ATP5ME and ATP5MG and ATP5MF and ATP5PF or ATP5MG and NSF and ATP5PD and ATP5MC1 and ATP5MF and ATP5PF and ATP5ME and ATP5PB or ATP5MG and NSF and ATP5MC1 and ATP5MF and ATP5PD and ATP5PB and ATP5PF and ATP5ME or ATP5MG and NSF and ATP5PD and ATP5MC1 and ATP5MF and ATP5PB and ATP5PF and ATP5ME or ATP5MG and NSF and ATP5PD and ATP5MF and ATP5MC2 and ATP5PB and ATP5PF and ATP5ME or ATP5MG and ATP5MC2 and NSF and ATP5PD and ATP5PF and ATP5MF and ATP5ME and ATP5PB or ATP5MG and NSF and ATP5PD and ATP5MF and ATP5PB and ATP5PF and ATP5MC3 and ATP5ME or ATP5MC2 and NSF and ATP5MF and ATP5PD and ATP5PB and ATP5PF and ATP5ME and ATP5MG or ATP5MG and NSF and ATP5PD and ATP5MC1 and ATP5PF and ATP5MF and ATP5ME and ATP5PB or ATP5MG and NSF and ATP5PD and ATP5PB and ATP5PF and ATP5MF and ATP5ME and ATP5MC1 or ATP5MG and NSF and ATP5PD and ATP5MC1 and ATP5MF and ATP5PB and ATP5PF and ATP5ME or ATP5MG and NSF and ATP5PD and ATP5PF and ATP5MF and ATP5ME and ATP5MC3 and ATP5PB or NSF and ATP5PD and ATP5PB and ATP5ME and ATP5MG and ATP5MC2 and ATP5MF and ATP5PF or ATP5MG and NSF and ATP5PD and ATP5PF and ATP5PB and ATP5MF and ATP5ME and ATP5MC3 or ATP5MG and NSF and ATP5PD and ATP5PF and ATP5MF and ATP5MC2 and ATP5ME and ATP5PB or ATP5MC3 and ATP5MG and NSF and ATP5MF and ATP5PD and ATP5ME and ATP5PF and ATP5PB or ATP5MG and NSF and ATP5MC1 and ATP5MF and ATP5PD and ATP5PF and ATP5ME and ATP5PB or ATP5MG and ATP5MC3 and NSF and ATP5PD and ATP5PF and ATP5MF and ATP5PB and ATP5ME or ATP5MG and ATP5MC3 and NSF and ATP5PD and ATP5MF and ATP5PF and ATP5ME and ATP5PB or NSF and ATP5MF and ATP5PB and ATP5PD and ATP5ME and ATP5MG and ATP5MC3 and ATP5PF or ATP5MC2 and NSF and ATP5PD and ATP5ME and ATP5PB and ATP5MG and ATP5MF and ATP5PF or ATP5MC2 and NSF and ATP5PB and ATP5PD and ATP5ME and ATP5MG and ATP5MF and ATP5PF or ATP5MG and NSF and ATP5MC1 and ATP5PB and ATP5PD and ATP5MF and ATP5PF and ATP5ME or ATP5MG and ATP5MC3 and NSF and ATP5PD and ATP5PB and ATP5MF and ATP5PF and ATP5ME or NSF and ATP5PD and ATP5ME and ATP5MC3 and ATP5PB and ATP5MG and ATP5MF and ATP5PF or ATP5MG and ATP5MC3 and NSF and ATP5PD and ATP5MF and ATP5PB and ATP5PF and ATP5ME or ATP5MC2 and NSF and ATP5PB and ATP5PD and ATP5ME and ATP5MG and ATP5MF and ATP5PF or ATP5MC2 and NSF and ATP5PD and ATP5PB and ATP5ME and ATP5MG and ATP5MF and ATP5PF or NSF and ATP5PD and ATP5PB and ATP5ME and ATP5MC1 and ATP5MG and ATP5MF and ATP5PF or NSF and ATP5MF and ATP5PD and ATP5ME and ATP5PB and ATP5MG and ATP5MC3 and ATP5PF or ATP5MG and ATP5MC3 and NSF and ATP5PD and ATP5MF and ATP5PF and ATP5ME and ATP5PB or ATP5MG and NSF and ATP5PD and ATP5PF and ATP5MF and ATP5PB and ATP5ME and ATP5MC3 or NSF and ATP5PF and ATP5PD and ATP5ME and ATP5PB and ATP5MG and ATP5MC2 and ATP5MF or ATP5MG and NSF and ATP5PD and ATP5MF and ATP5MC3 and ATP5PF and ATP5ME and ATP5PB or ATP5MG and NSF and ATP5MC1 and ATP5PF and ATP5PD and ATP5MF and ATP5ME and ATP5PB or ATP5MG and ATP5MC2 and NSF and ATP5PD and ATP5MF and ATP5PF and ATP5ME and ATP5PB or ATP5MG and NSF and ATP5PD and ATP5MC2 and ATP5MF and ATP5PF and ATP5ME and ATP5PB or ATP5MG and ATP5MC3 and NSF and ATP5PD and ATP5PF and ATP5MF and ATP5ME and ATP5PB or ATP5MC3 and NSF and ATP5PB and ATP5PF and ATP5ME and ATP5MG and ATP5PD and ATP5MF or NSF and ATP5PD and ATP5PB and ATP5ME and ATP5MG and ATP5PF and ATP5MC3 and ATP5MF or NSF and ATP5MF and ATP5PB and ATP5PD and ATP5ME and ATP5MC3 and ATP5MG and ATP5PF or ATP5MG and NSF and ATP5PD and ATP5MC1 and ATP5PB and ATP5MF and ATP5PF and ATP5ME or ATP5MG and ATP5MC3 and NSF and ATP5PD and ATP5MF and ATP5PB and ATP5PF and ATP5ME or NSF and ATP5PD and ATP5PF and ATP5ME and ATP5PB and ATP5MG and ATP5MF and ATP5MC3 or ATP5MG and NSF and ATP5MC1 and ATP5MF and ATP5PD and ATP5PF and ATP5ME and ATP5PB or ATP5MG and NSF and ATP5PD and ATP5MF and ATP5PB and ATP5PF and ATP5ME and ATP5MC3 or ATP5MG and NSF and ATP5PD and ATP5PB and ATP5MF and ATP5PF and ATP5ME and ATP5MC1 or ATP5MG and ATP5MC2 and NSF and ATP5PD and ATP5PB and ATP5PF and ATP5MF and ATP5ME or ATP5MG and ATP5MC3 and NSF and ATP5PD and ATP5PF and ATP5MF and ATP5ME and ATP5PB or NSF and ATP5PF and ATP5MF and ATP5PD and ATP5PB and ATP5ME and ATP5MC3 and ATP5MG or ATP5MG and NSF and ATP5PD and ATP5MF and ATP5MC2 and ATP5PB and ATP5PF and ATP5ME or ATP5MG and ATP5MC2 and NSF and ATP5PD and ATP5MF and ATP5PB and ATP5PF and ATP5ME or ATP5MG and NSF and ATP5PD and ATP5PF and ATP5MF and ATP5PB and ATP5ME and ATP5MC1 or NSF and ATP5PF and ATP5PD and ATP5PB and ATP5ME and ATP5MC1 and ATP5MG and ATP5MF or NSF and ATP5MF and ATP5PB and ATP5ME and ATP5MG and ATP5PD and ATP5PF and ATP5MC3 or ATP5MG and NSF and ATP5PD and ATP5MF and ATP5PF and ATP5MC3 and ATP5ME and ATP5PB or ATP5MG and NSF and ATP5PD and ATP5PB and ATP5PF and ATP5MF and ATP5MC3 and ATP5ME or ATP5MG and NSF and ATP5PD and ATP5PB and ATP5MF and ATP5PF and ATP5ME and ATP5MC1 or ATP5MG and NSF and ATP5PD and ATP5MF and ATP5MC2 and ATP5PB and ATP5PF and ATP5ME or NSF and ATP5PD and ATP5ME and ATP5MC3 and ATP5PB and ATP5MG and ATP5MF and ATP5PF or ATP5MG and NSF and ATP5PD and ATP5PB and ATP5MF and ATP5MC2 and ATP5PF and ATP5ME or NSF and ATP5MF and ATP5PD and ATP5PB and ATP5ME and ATP5MG and ATP5MC3 and ATP5PF or ATP5MC2 and NSF and ATP5PB and ATP5PD and ATP5PF and ATP5ME and ATP5MG and ATP5MF or ATP5MG and ATP5MC2 and NSF and ATP5PF and ATP5MF and ATP5PD and ATP5PB and ATP5ME or ATP5MG and NSF and ATP5PD and ATP5MF and ATP5PB and ATP5MC3 and ATP5PF and ATP5ME or ATP5MG and NSF and ATP5MC1 and ATP5PB and ATP5PD and ATP5PF and ATP5MF and ATP5ME or ATP5MG and NSF and ATP5PD and ATP5MF and ATP5PB and ATP5MC3 and ATP5PF and ATP5ME or ATP5MG and NSF and ATP5PD and ATP5PF and ATP5MF and ATP5MC2 and ATP5PB and ATP5ME or ATP5MG and NSF and ATP5MC1 and ATP5PD and ATP5PF and ATP5MF and ATP5ME and ATP5PB or ATP5MG and NSF and ATP5PD and ATP5MF and ATP5PF and ATP5ME and ATP5MC1 and ATP5PB or ATP5MG and NSF and ATP5PD and ATP5MF and ATP5PF and ATP5MC3 and ATP5ME and ATP5PB or NSF and ATP5PD and ATP5MC1 and ATP5ME and ATP5PB and ATP5MG and ATP5MF and ATP5PF or NSF and ATP5PD and ATP5ME and ATP5PB and ATP5MG and ATP5MC2 and ATP5MF and ATP5PF or ATP5MG and NSF and ATP5PD and ATP5MC1 and ATP5PF and ATP5MF and ATP5ME and ATP5PB or NSF and ATP5PB and ATP5PD and ATP5ME and ATP5MC3 and ATP5MG and ATP5MF and ATP5PF or ATP5MG and NSF and ATP5PD and ATP5PB and ATP5PF and ATP5MF and ATP5ME and ATP5MC3 or ATP5MG and NSF and ATP5MC1 and ATP5MF and ATP5PD and ATP5PF and ATP5ME and ATP5PB or NSF and ATP5PD and ATP5ME and ATP5PB and ATP5MG and ATP5MC2 and ATP5MF and ATP5PF or NSF and ATP5PF and ATP5PD and ATP5PB and ATP5ME and ATP5MG and ATP5MF and ATP5MC3 or ATP5MG and NSF and ATP5PD and ATP5PF and ATP5MF and ATP5PB and ATP5MC3 and ATP5ME or ATP5MG and NSF and ATP5PD and ATP5PF and ATP5MF and ATP5ME and ATP5MC3 and ATP5PB or ATP5MG and NSF and ATP5PD and ATP5PB and ATP5MC2 and ATP5MF and ATP5PF and ATP5ME or ATP5MC2 and NSF and ATP5PD and ATP5PF and ATP5ME and ATP5PB and ATP5MG and ATP5MF or ATP5MG and NSF and ATP5PD and ATP5PF and ATP5MF and ATP5MC2 and ATP5PB and ATP5ME or ATP5MC3 and NSF and ATP5PD and ATP5PB and ATP5PF and ATP5ME and ATP5MG and ATP5MF or ATP5MC2 and NSF and ATP5MF and ATP5PD and ATP5PB and ATP5ME and ATP5MG and ATP5PF or ATP5MC3 and NSF and ATP5PD and ATP5PB and ATP5ME and ATP5MG and ATP5MF and ATP5PF or NSF and ATP5MF and ATP5PB and ATP5PD and ATP5ME and ATP5MC1 and ATP5MG and ATP5PF or ATP5MG and NSF and ATP5PD and ATP5MF and ATP5PB and ATP5PF and ATP5ME and ATP5MC1 or ATP5MG and NSF and ATP5MC1 and ATP5PB and ATP5MF and ATP5PD and ATP5PF and ATP5ME or NSF and ATP5PF and ATP5MF and ATP5PD and ATP5ME and ATP5MC3 and ATP5PB and ATP5MG or ATP5MC2 and NSF and ATP5MF and ATP5PB and ATP5PD and ATP5ME and ATP5MG and ATP5PF or ATP5MG and NSF and ATP5PB and ATP5PD and ATP5PF and ATP5MF and ATP5MC3 and ATP5ME or NSF and ATP5PD and ATP5ME and ATP5PB and ATP5MG and ATP5MC3 and ATP5MF and ATP5PF or NSF and ATP5PF and ATP5PB and ATP5PD and ATP5ME and ATP5MC1 and ATP5MG and ATP5MF or NSF and ATP5MC1 and ATP5MF and ATP5ME and ATP5PB and ATP5MG and ATP5PD and ATP5PF or ATP5MG and NSF and ATP5PD and ATP5MF and ATP5PB and ATP5PF and ATP5ME and ATP5MC1 or ATP5MG and ATP5MC3 and NSF and ATP5PD and ATP5MF and ATP5PF and ATP5ME and ATP5PB or ATP5MG and NSF and ATP5PD and ATP5MF and ATP5PB and ATP5PF and ATP5MC3 and ATP5ME or ATP5MG and NSF and ATP5PD and ATP5MC1 and ATP5MF and ATP5PB and ATP5PF and ATP5ME or NSF and ATP5MF and ATP5PB and ATP5PD and ATP5ME and ATP5MC3 and ATP5MG and ATP5PF or NSF and ATP5MF and ATP5PB and ATP5PD and ATP5ME and ATP5MG and ATP5MC2 and ATP5PF or ATP5MC2 and NSF and ATP5PD and ATP5PB and ATP5ME and ATP5MG and ATP5MF and ATP5PF or ATP5MC2 and NSF and ATP5MF and ATP5PD and ATP5ME and ATP5PB and ATP5MG and ATP5PF or ATP5MG and NSF and ATP5PD and ATP5MF and ATP5PF and ATP5ME and ATP5MC3 and ATP5PB or ATP5MG and ATP5MC3 and NSF and ATP5PD and ATP5MF and ATP5PF and ATP5ME and ATP5PB or NSF and ATP5MF and ATP5PD and ATP5ME and ATP5PB and ATP5MG and ATP5MC2 and ATP5PF or ATP5MC3 and NSF and ATP5PB and ATP5PD and ATP5ME and ATP5MG and ATP5MF and ATP5PF or NSF and ATP5PB and ATP5PD and ATP5ME and ATP5MG and ATP5MC3 and ATP5MF and ATP5PF or ATP5MG and NSF and ATP5PD and ATP5MF and ATP5PB and ATP5PF and ATP5ME and ATP5MC3 or ATP5MG and NSF and ATP5MC1 and ATP5MF and ATP5PD and ATP5PB and ATP5PF and ATP5ME or ATP5MC2 and NSF and ATP5ME and ATP5PB and ATP5MG and ATP5PD and ATP5PF and ATP5MF or NSF and ATP5PB and ATP5PD and ATP5PF and ATP5ME and ATP5MG and ATP5MC2 and ATP5MF or NSF and ATP5PD and ATP5PB and ATP5ME and ATP5MG and ATP5MF and ATP5MC3 and ATP5PF or ATP5MG and NSF and ATP5PD and ATP5PB and ATP5PF and ATP5MF and ATP5ME and ATP5MC3 or NSF and ATP5MF and ATP5PD and ATP5ME and ATP5MC3 and ATP5PB and ATP5MG and ATP5PF or ATP5MG and NSF and ATP5MC1 and ATP5MF and ATP5PD and ATP5PF and ATP5ME and ATP5PB or ATP5MG and NSF and ATP5MC1 and ATP5MF and ATP5PB and ATP5PD and ATP5PF and ATP5ME or NSF and ATP5PD and ATP5ME and ATP5MC1 and ATP5PB and ATP5MG and ATP5MF and ATP5PF or ATP5MG and NSF and ATP5PD and ATP5MF and ATP5PB and ATP5MC3 and ATP5PF and ATP5ME or ATP5MC3 and NSF and ATP5PD and ATP5PF and ATP5ME and ATP5PB and ATP5MG and ATP5MF or ATP5MG and NSF and ATP5PD and ATP5PB and ATP5MF and ATP5PF and ATP5ME and ATP5MC3 or ATP5MG and NSF and ATP5PD and ATP5MC1 and ATP5MF and ATP5PB and ATP5PF and ATP5ME or NSF and ATP5PD and ATP5ME and ATP5PB and ATP5MG and ATP5MF and ATP5MC3 and ATP5PF or ATP5MG and ATP5MC2 and NSF and ATP5PD and ATP5MF and ATP5PB and ATP5PF and ATP5ME or ATP5MG and NSF and ATP5PD and ATP5MF and ATP5PF and ATP5MC3 and ATP5ME and ATP5PB or NSF and ATP5MF and ATP5PB and ATP5PD and ATP5ME and ATP5MC3 and ATP5MG and ATP5PF or ATP5MG and ATP5MC3 and NSF and ATP5PD and ATP5PB and ATP5MF and ATP5PF and ATP5ME or NSF and ATP5PB and ATP5PD and ATP5ME and ATP5MG and ATP5MC2 and ATP5MF and ATP5PF or ATP5MG and NSF and ATP5PD and ATP5MC2 and ATP5PB and ATP5PF and ATP5MF and ATP5ME or NSF and ATP5MF and ATP5PD and ATP5PF and ATP5ME and ATP5PB and ATP5MG and ATP5MC2 or NSF and ATP5PF and ATP5MF and ATP5PD and ATP5ME and ATP5MC1 and ATP5PB and ATP5MG or ATP5MC3 and NSF and ATP5PF and ATP5PD and ATP5PB and ATP5ME and ATP5MG and ATP5MF or NSF and ATP5MF and ATP5PD and ATP5PF and ATP5ME and ATP5MC1 and ATP5PB and ATP5MG or ATP5MG and NSF and ATP5PB and ATP5PD and ATP5MF and ATP5PF and ATP5ME and ATP5MC1 or NSF and ATP5MF and ATP5PD and ATP5ME and ATP5PB and ATP5MG and ATP5PF and ATP5MC3 or NSF and ATP5PD and ATP5PB and ATP5ME and ATP5MG and ATP5MC2 and ATP5PF and ATP5MF or ATP5MG and ATP5MC3 and NSF and ATP5PD and ATP5PB and ATP5PF and ATP5MF and ATP5ME or ATP5MG and NSF and ATP5PD and ATP5MF and ATP5PF and ATP5MC3 and ATP5ME and ATP5PB or ATP5MG and ATP5MC2 and NSF and ATP5PD and ATP5MF and ATP5PB and ATP5PF and ATP5ME or ATP5MC1 and NSF and ATP5MF and ATP5PD and ATP5ME and ATP5PB and ATP5MG and ATP5PF or ATP5MG and NSF and ATP5PD and ATP5PB and ATP5PF and ATP5MF and ATP5ME and ATP5MC1 or NSF and ATP5PF and ATP5PB and ATP5PD and ATP5ME and ATP5MG and ATP5MF and ATP5MC3 or ATP5MG and ATP5MC3 and NSF and ATP5PD and ATP5PB and ATP5PF and ATP5MF and ATP5ME or NSF and ATP5PF and ATP5MF and ATP5PB and ATP5PD and ATP5ME and ATP5MG and ATP5MC3 or ATP5MG and ATP5MC2 and NSF and ATP5PD and ATP5PF and ATP5MF and ATP5PB and ATP5ME or ATP5MG and NSF and ATP5MC1 and ATP5PD and ATP5PF and ATP5MF and ATP5ME and ATP5PB or NSF and ATP5PD and ATP5PB and ATP5PF and ATP5ME and ATP5MC3 and ATP5MG and ATP5MF or ATP5MG and NSF and ATP5PD and ATP5MC2 and ATP5PF and ATP5MF and ATP5ME and ATP5PB or ATP5MG and ATP5MC2 and ATP5PD and NSF and ATP5PB and ATP5MF and ATP5PF and ATP5ME or ATP5MG and NSF and ATP5PD and ATP5MC2 and ATP5PF and ATP5MF and ATP5ME and ATP5PB or ATP5MG and ATP5MC3 and NSF and ATP5PD and ATP5MF and ATP5PB and ATP5PF and ATP5ME or ATP5MG and NSF and ATP5PD and ATP5PF and ATP5MF and ATP5PB and ATP5ME and ATP5MC1 or ATP5MG and ATP5MC3 and NSF and ATP5PD and ATP5MF and ATP5PF and ATP5ME and ATP5PB or NSF and ATP5MF and ATP5PB and ATP5PD and ATP5PF and ATP5ME and ATP5MG and ATP5MC2 or ATP5MG and NSF and ATP5PD and ATP5MC1 and ATP5MF and ATP5PB and ATP5PF and ATP5ME or ATP5MG and ATP5MC2 and NSF and ATP5PD and ATP5PF and ATP5MF and ATP5PB and ATP5ME or NSF and ATP5PB and ATP5PD and ATP5PF and ATP5ME and ATP5MC1 and ATP5MG and ATP5MF or ATP5MC3 and NSF and ATP5MF and ATP5PB and ATP5PD and ATP5PF and ATP5ME and ATP5MG or ATP5MG and NSF and ATP5PD and ATP5MF and ATP5PF and ATP5ME and ATP5MC1 and ATP5PB or ATP5MG and NSF and ATP5PD and ATP5MF and ATP5PF and ATP5MC3 and ATP5ME and ATP5PB or ATP5MG and NSF and ATP5PD and ATP5MF and ATP5PB and ATP5MC2 and ATP5PF and ATP5ME or NSF and ATP5MF and ATP5PD and ATP5PB and ATP5ME and ATP5MC3 and ATP5MG and ATP5PF or ATP5MG and NSF and ATP5PD and ATP5PB and ATP5PF and ATP5MF and ATP5ME and ATP5MC1 or ATP5MG and NSF and ATP5PD and ATP5PF and ATP5PB and ATP5MF and ATP5ME and ATP5MC1 or ATP5MG and NSF and ATP5PD and ATP5MF and ATP5PB and ATP5PF and ATP5ME and ATP5MC3 or ATP5MC2 and NSF and ATP5PD and ATP5ME and ATP5PB and ATP5MG and ATP5PF and ATP5MF or ATP5MG and NSF and ATP5PD and ATP5MC1 and ATP5PB and ATP5MF and ATP5PF and ATP5ME or NSF and ATP5MF and ATP5PB and ATP5ME and ATP5MG and ATP5PD and ATP5MC2 and ATP5PF or ATP5MG and NSF and ATP5PD and ATP5MC1 and ATP5MF and ATP5PB and ATP5PF and ATP5ME or ATP5MG and NSF and ATP5PD and ATP5PB and ATP5MC2 and ATP5PF and ATP5MF and ATP5ME or ATP5MC2 and NSF and ATP5MF and ATP5PD and ATP5PB and ATP5ME and ATP5MG and ATP5PF or NSF and ATP5MF and ATP5PD and ATP5PB and ATP5ME and ATP5MG and ATP5PF and ATP5MC3 or ATP5MC2 and NSF and ATP5MF and ATP5PD and ATP5ME and ATP5PB and ATP5MG and ATP5PF or ATP5MG and NSF and ATP5MC1 and ATP5MF and ATP5PD and ATP5PB and ATP5PF and ATP5ME or NSF and ATP5MF and ATP5PD and ATP5PF and ATP5ME and ATP5PB and ATP5MG and ATP5MC3 or ATP5MG and NSF and ATP5MC1 and ATP5MF and ATP5PD and ATP5PB and ATP5PF and ATP5ME or ATP5MG and ATP5MC2 and NSF and ATP5PD and ATP5PB and ATP5MF and ATP5PF and ATP5ME or ATP5MG and NSF and ATP5PD and ATP5MC1 and ATP5MF and ATP5PF and ATP5ME and ATP5PB or ATP5MG and NSF and ATP5PD and ATP5PF and ATP5MF and ATP5PB and ATP5MC3 and ATP5ME or ATP5MG and NSF and ATP5PD and ATP5PF and ATP5MF and ATP5PB and ATP5ME and ATP5MC3 or ATP5MG and ATP5MC2 and NSF and ATP5PD and ATP5MF and ATP5PB and ATP5PF and ATP5ME or ATP5MG and NSF and ATP5PD and ATP5MC2 and ATP5PB and ATP5PF and ATP5MF and ATP5ME or ATP5MG and NSF and ATP5PD and ATP5PB and ATP5MC2 and ATP5PF and ATP5MF and ATP5ME or NSF and ATP5MF and ATP5PB and ATP5PD and ATP5ME and ATP5MG and ATP5MC2 and ATP5PF or ATP5MG and NSF and ATP5PD and ATP5PB and ATP5PF and ATP5MF and ATP5ME and ATP5MC3 or ATP5MC3 and NSF and ATP5PB and ATP5PD and ATP5ME and ATP5MG and ATP5MF and ATP5PF or ATP5MG and NSF and ATP5PD and ATP5MF and ATP5MC2 and ATP5PF and ATP5ME and ATP5PB or ATP5MG and NSF and ATP5MC1 and ATP5PF and ATP5MF and ATP5PD and ATP5ME and ATP5PB or ATP5MC3 and NSF and ATP5MF and ATP5PD and ATP5PB and ATP5ME and ATP5MG and ATP5PF or ATP5MG and NSF and ATP5PD and ATP5PF and ATP5MF and ATP5PB and ATP5MC3 and ATP5ME or ATP5MC3 and NSF and ATP5MF and ATP5PD and ATP5ME and ATP5PB and ATP5MG and ATP5PF or ATP5MG and NSF and ATP5PD and ATP5PF and ATP5MF and ATP5MC3 and ATP5ME and ATP5PB or ATP5MC2 and NSF and ATP5MF and ATP5PB and ATP5PD and ATP5PF and ATP5ME and ATP5MG or ATP5MG and NSF and ATP5PD and ATP5MC1 and ATP5MF and ATP5PB and ATP5PF and ATP5ME or ATP5MG and ATP5MC2 and NSF and ATP5PD and ATP5PB and ATP5PF and ATP5MF and ATP5ME or NSF and ATP5PB and ATP5PD and ATP5ME and ATP5MG and ATP5MC3 and ATP5MF and ATP5PF or NSF and ATP5PD and ATP5PF and ATP5ME and ATP5MC1 and ATP5PB and ATP5MG and ATP5MF or NSF and ATP5PB and ATP5PD and ATP5PF and ATP5ME and ATP5MC1 and ATP5MG and ATP5MF or ATP5MG and NSF and ATP5MC1 and ATP5MF and ATP5PB and ATP5PD and ATP5PF and ATP5ME or NSF and ATP5PF and ATP5MF and ATP5PB and ATP5PD and ATP5ME and ATP5MG and ATP5MC2 or ATP5MG and NSF and ATP5PD and ATP5PF and ATP5MF and ATP5ME and ATP5MC3 and ATP5PB or ATP5MC2 and NSF and ATP5MF and ATP5PD and ATP5PF and ATP5ME and ATP5PB and ATP5MG or ATP5MG and NSF and ATP5PD and ATP5MF and ATP5PB and ATP5PF and ATP5ME and ATP5MC1 or ATP5MC3 and NSF and ATP5PB and ATP5PD and ATP5ME and ATP5MG and ATP5MF and ATP5PF or ATP5MC3 and NSF and ATP5PD and ATP5PB and ATP5PF and ATP5ME and ATP5MG and ATP5MF or NSF and ATP5MF and ATP5PD and ATP5PB and ATP5ME and ATP5MG and ATP5MC2 and ATP5PF or NSF and ATP5MF and ATP5PD and ATP5PB and ATP5ME and ATP5MG and ATP5MC2 and ATP5PF or ATP5MG and NSF and ATP5PD and ATP5MC1 and ATP5MF and ATP5PB and ATP5PF and ATP5ME or ATP5MG and NSF and ATP5PD and ATP5MF and ATP5PB and ATP5PF and ATP5ME and ATP5MC1 or ATP5MG and NSF and ATP5PD and ATP5MC1 and ATP5MF and ATP5PB and ATP5PF and ATP5ME or NSF and ATP5MF and ATP5PD and ATP5PB and ATP5PF and ATP5ME and ATP5MG and ATP5MC2 or ATP5MG and NSF and ATP5PD and ATP5MF and ATP5PF and ATP5ME and ATP5MC3 and ATP5PB or ATP5MG and ATP5MC3 and NSF and ATP5PD and ATP5PF and ATP5MF and ATP5ME and ATP5PB or NSF and ATP5PF and ATP5MF and ATP5PB and ATP5PD and ATP5ME and ATP5MC3 and ATP5MG or NSF and ATP5PB and ATP5PD and ATP5ME and ATP5MG and ATP5MC2 and ATP5MF and ATP5PF or NSF and ATP5PD and ATP5PB and ATP5ME and ATP5MC3 and ATP5MG and ATP5PF and ATP5MF or ATP5MG and NSF and ATP5PD and ATP5MF and ATP5PB and ATP5PF and ATP5ME and ATP5MC1 or NSF and ATP5MF and ATP5PB and ATP5PD and ATP5PF and ATP5ME and ATP5MG and ATP5MC3 or ATP5MC3 and NSF and ATP5PF and ATP5PD and ATP5ME and ATP5PB and ATP5MG and ATP5MF or ATP5MG and NSF and ATP5MC1 and ATP5PB and ATP5PD and ATP5PF and ATP5MF and ATP5ME or ATP5MC3 and NSF and ATP5PF and ATP5MF and ATP5PB and ATP5PD and ATP5ME and ATP5MG or ATP5MG and NSF and ATP5PB and ATP5PD and ATP5PF and ATP5MC3 and ATP5MF and ATP5ME or ATP5MC2 and NSF and ATP5PF and ATP5PD and ATP5PB and ATP5ME and ATP5MG and ATP5MF or ATP5MG and NSF and ATP5PD and ATP5PF and ATP5MF and ATP5ME and ATP5MC1 and ATP5PB or ATP5MG and NSF and ATP5MC1 and ATP5PD and ATP5PB and ATP5PF and ATP5MF and ATP5ME or ATP5MG and NSF and ATP5PD and ATP5MF and ATP5PB and ATP5PF and ATP5MC3 and ATP5ME or ATP5MG and NSF and ATP5PD and ATP5MF and ATP5PB and ATP5PF and ATP5ME and ATP5MC1 or ATP5MG and ATP5MC3 and NSF and ATP5PD and ATP5MF and ATP5PB and ATP5PF and ATP5ME or NSF and ATP5PF and ATP5PB and ATP5PD and ATP5ME and ATP5MC3 and ATP5MG and ATP5MF or ATP5MG and NSF and ATP5PD and ATP5MF and ATP5MC2 and ATP5PF and ATP5ME and ATP5PB or ATP5MG and NSF and ATP5PD and ATP5MF and ATP5PB and ATP5MC2 and ATP5PF and ATP5ME or ATP5MC3 and NSF and ATP5PD and ATP5PB and ATP5ME and ATP5MG and ATP5MF and ATP5PF or ATP5MG and NSF and ATP5PD and ATP5PF and ATP5MC2 and ATP5PB and ATP5MF and ATP5ME or ATP5MG and NSF and ATP5PB and ATP5PD and ATP5MF and ATP5PF and ATP5ME and ATP5MC1 or ATP5MG and NSF and ATP5PD and ATP5PF and ATP5MF and ATP5PB and ATP5ME and ATP5MC3 or ATP5MC2 and NSF and ATP5PD and ATP5PB and ATP5PF and ATP5ME and ATP5MG and ATP5MF or NSF and ATP5PD and ATP5ME and ATP5MC1 and ATP5PB and ATP5MG and ATP5MF and ATP5PF or ATP5MG and NSF and ATP5PD and ATP5PF and ATP5MF and ATP5ME and ATP5MC1 and ATP5PB or ATP5MG and ATP5MC2 and NSF and ATP5PD and ATP5MF and ATP5PF and ATP5ME and ATP5PB or ATP5MG and NSF and ATP5PD and ATP5MF and ATP5PF and ATP5ME and ATP5MC3 and ATP5PB or NSF and ATP5MF and ATP5PD and ATP5PB and ATP5PF and ATP5ME and ATP5MC1 and ATP5MG or ATP5MC2 and NSF and ATP5PB and ATP5PD and ATP5ME and ATP5MG and ATP5MF and ATP5PF or ATP5MG and NSF and ATP5PD and ATP5MC1 and ATP5PF and ATP5PB and ATP5MF and ATP5ME or NSF and ATP5MF and ATP5PD and ATP5PB and ATP5ME and ATP5MC3 and ATP5MG and ATP5PF or NSF and ATP5PB and ATP5PD and ATP5PF and ATP5ME and ATP5MG and ATP5MC2 and ATP5MF or ATP5MC3 and NSF and ATP5MF and ATP5PB and ATP5PD and ATP5ME and ATP5MG and ATP5PF or ATP5MC3 and NSF and ATP5MF and ATP5PD and ATP5ME and ATP5PB and ATP5MG and ATP5PF or NSF and ATP5PD and ATP5PB and ATP5ME and ATP5MG and ATP5MF and ATP5MC3 and ATP5PF or ATP5MG and NSF and ATP5PD and ATP5PB and ATP5MF and ATP5MC2 and ATP5PF and ATP5ME or ATP5MG and NSF and ATP5PD and ATP5PF and ATP5PB and ATP5MF and ATP5ME and ATP5MC1 or NSF and ATP5PB and ATP5PD and ATP5PF and ATP5ME and ATP5MG and ATP5MF and ATP5MC3 or ATP5MG and NSF and ATP5PD and ATP5MF and ATP5MC3 and ATP5PF and ATP5ME and ATP5PB or ATP5MG and ATP5MC3 and NSF and ATP5PD and ATP5PF and ATP5PB and ATP5MF and ATP5ME or ATP5MG and NSF and ATP5MC1 and ATP5PF and ATP5MF and ATP5PD and ATP5PB and ATP5ME or ATP5MG and NSF and ATP5PD and ATP5MF and ATP5PB and ATP5PF and ATP5ME and ATP5MC3 or ATP5MC3 and NSF and ATP5MF and ATP5PD and ATP5PB and ATP5ME and ATP5MG and ATP5PF or NSF and ATP5PF and ATP5MF and ATP5PB and ATP5PD and ATP5ME and ATP5MC1 and ATP5MG or NSF and ATP5PB and ATP5PD and ATP5ME and ATP5MG and ATP5MC2 and ATP5MF and ATP5PF or ATP5MG and NSF and ATP5PD and ATP5MC1 and ATP5PB and ATP5PF and ATP5MF and ATP5ME or ATP5MG and NSF and ATP5PD and ATP5MF and ATP5PB and ATP5PF and ATP5MC3 and ATP5ME or ATP5MG and NSF and ATP5PD and ATP5MC1 and ATP5MF and ATP5PF and ATP5ME and ATP5PB or NSF and ATP5PD and ATP5PB and ATP5PF and ATP5ME and ATP5MG and ATP5MC2 and ATP5MF or NSF and ATP5PB and ATP5ME and ATP5MC3 and ATP5MG and ATP5PD and ATP5MF and ATP5PF or NSF and ATP5MF and ATP5PD and ATP5PB and ATP5ME and ATP5MC1 and ATP5MG and ATP5PF or ATP5MC2 and NSF and ATP5PF and ATP5MF and ATP5PB and ATP5PD and ATP5ME and ATP5MG or NSF and ATP5MF and ATP5PD and ATP5PB and ATP5ME and ATP5MC1 and ATP5MG and ATP5PF or ATP5MG and NSF and ATP5PD and ATP5PB and ATP5MF and ATP5MC2 and ATP5PF and ATP5ME or ATP5MG and NSF and ATP5PD and ATP5PB and ATP5MF and ATP5PF and ATP5ME and ATP5MC1 or ATP5MG and NSF and ATP5PD and ATP5PF and ATP5MF and ATP5MC3 and